Biosynthesis of secondary metabolites - Leptotrichia rugosa
KEGG pathway lrug01110
Organism: Leptotrichia rugosa (Prokaryotes > Bacteria > Fusobacteriota > Leptotrichia)
Derived from the reference map by orthology, which does not show that the pathway is active here.
Only part of this genome's gene assignments is listed here.
Class: Pathway map

Histidine biosynthesis, PRPP => histidine (module M00026, complete in this genome):
(1) 5-Phospho-alpha-D-ribose 1-diphosphate <=> 1-(5-Phospho-D-ribosyl)-ATP. 1-(5-Phospho-D-ribosyl)-ATP + Diphosphate <=> ATP + 5-Phospho-alpha-D-ribose 1-diphosphate (R01071, EC 2.4.2.17). Catalysed by ATP phosphoribosyltransferase: hisG (AB8B22_05545).
(2) 1-(5-Phospho-D-ribosyl)-ATP <=> Phosphoribosyl-AMP. 1-(5-Phospho-D-ribosyl)-ATP + H2O <=> Phosphoribosyl-AMP + Diphosphate (R04035, EC 3.6.1.31). Catalysed by phosphoribosyl-AMP cyclohydrolase / phosphoribosyl-ATP pyrophosphohydrolase: hisIE (AB8B22_05455).
(3) Phosphoribosyl-AMP <=> 5-(5-Phospho-D-ribosylaminoformimino)-1-(5-phosphoribosyl)-imidazole-4-carboxamide. Phosphoribosyl-AMP + H2O <=> 5-(5-Phospho-D-ribosylaminoformimino)-1-(5-phosphoribosyl)-imidazole-4-carboxamide (R04037, EC 3.5.4.19). Catalysed by phosphoribosyl-AMP cyclohydrolase / phosphoribosyl-ATP pyrophosphohydrolase: hisIE.
(4) 5-(5-Phospho-D-ribosylaminoformimino)-1-(5-phosphoribosyl)-imidazole-4-carboxamide <=> N-(5'-Phospho-D-1'-ribulosylformimino)-5-amino-1-(5''-phospho-D-ribosyl)-4-imidazolecarboxamide (R04640, EC 5.3.1.16). Catalysed by phosphoribosylformimino-5-aminoimidazole carboxamide ribotide isomerase: hisA (AB8B22_05475).
(5) N-(5'-Phospho-D-1'-ribulosylformimino)-5-amino-1-(5''-phospho-D-ribosyl)-4-imidazolecarboxamide <=> D-erythro-1-(Imidazol-4-yl)glycerol 3-phosphate. N-(5'-Phospho-D-1'-ribulosylformimino)-5-amino-1-(5''-phospho-D-ribosyl)-4-imidazolecarboxamide + L-Glutamine <=> D-erythro-1-(Imidazol-4-yl)glycerol 3-phosphate + 1-(5'-Phosphoribosyl)-5-amino-4-imidazolecarboxamide + L-Glutamate (R04558, EC 4.3.2.10). Catalysed by imidazole glycerol-phosphate synthase subunit HisF: hisF (AB8B22_05470); imidazole glycerol-phosphate synthase subunit HisH: hisH (AB8B22_05485).
(6) D-erythro-1-(Imidazol-4-yl)glycerol 3-phosphate <=> 3-(Imidazol-4-yl)-2-oxopropyl phosphate. Reaction R03457.
(7) 3-(Imidazol-4-yl)-2-oxopropyl phosphate <=> L-Histidinol phosphate. L-Histidinol phosphate + 2-Oxoglutarate <=> 3-(Imidazol-4-yl)-2-oxopropyl phosphate + L-Glutamate (R03243, EC 2.6.1.9). Catalysed by histidinol-phosphate aminotransferase: hisC (AB8B22_05530).
(8) L-Histidinol phosphate <=> L-Histidinol. Reaction R03013.
(9) L-Histidinol <=> L-Histidinal. L-Histidinol + NAD+ <=> L-Histidinal + NADH + H+ (R03012, EC 1.1.1.23). Catalysed by histidinol dehydrogenase: hisD (AB8B22_05540).
(10) L-Histidinal <=> L-Histidine. L-Histidinal + H2O + NAD+ <=> L-Histidine + NADH + H+ (R01163, EC 1.1.1.23). Catalysed by histidinol dehydrogenase: hisD.

Tryptophan biosynthesis, chorismate => tryptophan (module M00023, complete in this genome):
(1) Chorismate <=> Anthranilate. Chorismate + Ammonia <=> Anthranilate + Pyruvate + H2O (R00985, EC 4.1.3.27). Catalysed by anthranilate synthase/phosphoribosyltransferase: trpD (AB8B22_04105). Alternatively: Chorismate + L-Glutamine <=> Anthranilate + Pyruvate + L-Glutamate (R00986, EC 4.1.3.27). Catalysed by anthranilate synthase/phosphoribosyltransferase: trpD.
(2) Anthranilate <=> N-(5-Phospho-D-ribosyl)anthranilate. N-(5-Phospho-D-ribosyl)anthranilate + Diphosphate <=> Anthranilate + 5-Phospho-alpha-D-ribose 1-diphosphate (R01073, EC 2.4.2.18). Catalysed by anthranilate synthase/phosphoribosyltransferase: trpD.
(3) N-(5-Phospho-D-ribosyl)anthranilate <=> 1-(2-Carboxyphenylamino)-1-deoxy-D-ribulose 5-phosphate. Reaction R03509.
(4) 1-(2-Carboxyphenylamino)-1-deoxy-D-ribulose 5-phosphate <=> Indoleglycerol phosphate. Reaction R03508.
(5) Indoleglycerol phosphate <=> L-Tryptophan. L-Serine + Indoleglycerol phosphate <=> L-Tryptophan + D-Glyceraldehyde 3-phosphate + H2O (R02722, EC 4.2.1.20). Catalysed by tryptophan synthase alpha chain: trpA (AB8B22_04130).

Cysteine biosynthesis, serine => cysteine (module M00021, complete in this genome):
(1) L-Serine <=> O-Acetyl-L-serine. L-Serine + Acetyl-CoA <=> O-Acetyl-L-serine + CoA (R00586, EC 2.3.1.30). Catalysed by serine O-acetyltransferase: epsC (AB8B22_09505).
(2) O-Acetyl-L-serine + Hydrogen sulfide <=> L-Cysteine. O-Acetyl-L-serine + Hydrogen sulfide <=> L-Cysteine + Acetate (R00897, EC 2.5.1.47). Catalysed by cysteine synthase: cysK (AB8B22_09510).

Valine/isoleucine biosynthesis, pyruvate => valine / 2-oxobutanoate => isoleucine (module M00019, partly present):
(1) Pyruvate <=> (S)-2-Acetolactate. (S)-2-Acetolactate + CO2 <=> 2 Pyruvate (R00226, EC 2.2.1.6). Catalysed by acetolactate synthase I/II/III large subunit: ilvB (AB8B22_07160); acetolactate synthase I/III small subunit: ilvN (AB8B22_07155).
(2) (S)-2-Acetolactate <=> 3-Hydroxy-3-methyl-2-oxobutanoic acid (R05071, EC 1.1.1.86). Catalysed by ketol-acid reductoisomerase: ilvC (AB8B22_06995).
(3) 3-Hydroxy-3-methyl-2-oxobutanoic acid <=> (R)-2,3-Dihydroxy-3-methylbutanoate. (R)-2,3-Dihydroxy-3-methylbutanoate + NADP+ <=> 3-Hydroxy-3-methyl-2-oxobutanoic acid + NADPH + H+ (R04440, EC 1.1.1.86). Catalysed by ketol-acid reductoisomerase: ilvC.
  Alternative to steps 2-3: (S)-2-Acetolactate => (R)-2,3-Dihydroxy-3-methylbutanoate. (R)-2,3-Dihydroxy-3-methylbutanoate + NADP+ <=> (S)-2-Acetolactate + NADPH + H+ (R04439, EC 1.1.1.86). Catalysed by ketol-acid reductoisomerase: ilvC.
(4) (R)-2,3-Dihydroxy-3-methylbutanoate <=> 3-Methyl-2-oxobutanoic acid. Reaction R04441.
(5) 3-Methyl-2-oxobutanoic acid <=> L-Valine. L-Valine + 2-Oxoglutarate <=> 3-Methyl-2-oxobutanoic acid + L-Glutamate (R01214, EC 2.6.1.42). Catalysed by branched-chain amino acid aminotransferase: AB8B22_00410.
(6) New starting compound: 2-Oxobutanoate <=> (S)-2-Aceto-2-hydroxybutanoate. Pyruvate + 2-Oxobutanoate <=> (S)-2-Aceto-2-hydroxybutanoate + CO2 (R08648, EC 2.2.1.6). Catalysed by acetolactate synthase I/II/III large subunit: ilvB; acetolactate synthase I/III small subunit: ilvN.
(7) (S)-2-Aceto-2-hydroxybutanoate <=> (R)-3-Hydroxy-3-methyl-2-oxopentanoate (R05069, EC 1.1.1.86). Catalysed by ketol-acid reductoisomerase: ilvC.
(8) (R)-3-Hydroxy-3-methyl-2-oxopentanoate <=> (R)-2,3-Dihydroxy-3-methylpentanoate. (R)-2,3-Dihydroxy-3-methylpentanoate + NADP+ <=> (R)-3-Hydroxy-3-methyl-2-oxopentanoate + NADPH + H+ (R05068, EC 1.1.1.86). Catalysed by ketol-acid reductoisomerase: ilvC.
(9) (R)-2,3-Dihydroxy-3-methylpentanoate <=> (S)-3-Methyl-2-oxopentanoic acid. Reaction R05070.
(10) (S)-3-Methyl-2-oxopentanoic acid <=> L-Isoleucine. L-Isoleucine + 2-Oxoglutarate <=> (S)-3-Methyl-2-oxopentanoic acid + L-Glutamate (R02199, EC 2.6.1.42). Catalysed by branched-chain amino acid aminotransferase: AB8B22_00410.

Lysine biosynthesis, DAP aminotransferase pathway, aspartate => lysine (module M00527, partly present):
(1) L-Aspartate <=> 4-Phospho-L-aspartate. ATP + L-Aspartate <=> ADP + 4-Phospho-L-aspartate (R00480, EC 2.7.2.4). Catalysed by aspartate kinase: AB8B22_08915.
(2) 4-Phospho-L-aspartate <=> L-Aspartate 4-semialdehyde. L-Aspartate 4-semialdehyde + Orthophosphate + NADP+ <=> 4-Phospho-L-aspartate + NADPH + H+ (R02291, EC 1.2.1.11). Catalysed by aspartate-semialdehyde dehydrogenase: AB8B22_08265.
(3) L-Aspartate 4-semialdehyde <=> (2S,4S)-4-Hydroxy-2,3,4,5-tetrahydrodipicolinate. L-Aspartate 4-semialdehyde + Pyruvate <=> (2S,4S)-4-Hydroxy-2,3,4,5-tetrahydrodipicolinate + H2O (R10147, EC 4.3.3.7). Catalysed by 4-hydroxy-tetrahydrodipicolinate synthase: dapA (AB8B22_08940).
(4) (2S,4S)-4-Hydroxy-2,3,4,5-tetrahydrodipicolinate <=> 2,3,4,5-Tetrahydrodipicolinate. 2,3,4,5-Tetrahydrodipicolinate + NAD+ + H2O <=> (2S,4S)-4-Hydroxy-2,3,4,5-tetrahydrodipicolinate + NADH + H+ (R04198, EC 1.17.1.8). Catalysed by 4-hydroxy-tetrahydrodipicolinate reductase: dapB (AB8B22_07450). Alternatively: 2,3,4,5-Tetrahydrodipicolinate + NADP+ + H2O <=> (2S,4S)-4-Hydroxy-2,3,4,5-tetrahydrodipicolinate + NADPH + H+ (R04199, EC 1.17.1.8). Catalysed by 4-hydroxy-tetrahydrodipicolinate reductase: dapB.
(5) 2,3,4,5-Tetrahydrodipicolinate <=> LL-2,6-Diaminoheptanedioate. Reaction R07613.
(6) LL-2,6-Diaminoheptanedioate <=> meso-2,6-Diaminoheptanedioate (R02735, EC 5.1.1.7). Catalysed by diaminopimelate epimerase: dapF (AB8B22_08935).
(7) meso-2,6-Diaminoheptanedioate <=> L-Lysine. meso-2,6-Diaminoheptanedioate <=> L-Lysine + CO2 (R00451, EC 4.1.1.20). Catalysed by diaminopimelate decarboxylase: lysA (AB8B22_08910).

Heme biosynthesis, plants and bacteria, glutamate => heme (module M00121, partly present):
(1) L-Glutamate <=> L-Glutamyl-tRNA(Glu). tRNA(Glu) + L-Glutamate + ATP <=> L-Glutamyl-tRNA(Glu) + Diphosphate + AMP (R05578, EC 6.1.1.17). Catalysed by glutamyl-tRNA synthetase: gltX (AB8B22_05280).
(2) L-Glutamyl-tRNA(Glu) <=> (S)-4-Amino-5-oxopentanoate. L-Glutamyl-tRNA(Glu) + NADPH + H+ <=> (S)-4-Amino-5-oxopentanoate + tRNA(Glu) + NADP+ (R04109, EC 1.2.1.70). Catalysed by glutamyl-tRNA reductase: hemA (AB8B22_00535).
(3) (S)-4-Amino-5-oxopentanoate <=> 5-Aminolevulinate. 5-Aminolevulinate <=> (S)-4-Amino-5-oxopentanoate (R02272, EC 5.4.3.8). Catalysed by glutamate-1-semialdehyde 2,1-aminomutase: hemL (AB8B22_00145).
(4) 5-Aminolevulinate <=> Porphobilinogen. 2 5-Aminolevulinate <=> Porphobilinogen + 2 H2O (R00036, EC 4.2.1.24). Catalysed by porphobilinogen synthase: hemB (AB8B22_07915).
(5) Porphobilinogen <=> Hydroxymethylbilane. 4 Porphobilinogen + H2O <=> Hydroxymethylbilane + 4 Ammonia (R00084, EC 2.5.1.61). Catalysed by hydroxymethylbilane synthase: hemC (AB8B22_00530).
(6) Hydroxymethylbilane <=> Uroporphyrinogen III. Hydroxymethylbilane <=> Uroporphyrinogen III + H2O (R03165, EC 4.2.1.75). Catalysed by uroporphyrinogen III methyltransferase / synthase: cobA (AB8B22_00525).
(7) Uroporphyrinogen III <=> Coproporphyrinogen III. Reaction R03197.
(8) Coproporphyrinogen III <=> Protoporphyrinogen IX. Reaction R03220 or R06895.
(9) Protoporphyrinogen IX => Protoporphyrin. Reaction R03222 or R09489 or R12605.
(10) Protoporphyrin <=> Heme. Reaction R00310.

Shikimate pathway, phosphoenolpyruvate + erythrose-4P => chorismate (module M00022, partly present):
(1) Phosphoenolpyruvate + D-Erythrose 4-phosphate <=> 2-Dehydro-3-deoxy-D-arabino-heptonate 7-phosphate. Phosphoenolpyruvate + D-Erythrose 4-phosphate + H2O <=> 2-Dehydro-3-deoxy-D-arabino-heptonate 7-phosphate + Orthophosphate (R01826, EC 2.5.1.54). Catalysed by 3-deoxy-7-phosphoheptulonate synthase: aroF (AB8B22_09690), aroF (AB8B22_09695).
(2) 2-Dehydro-3-deoxy-D-arabino-heptonate 7-phosphate <=> 3-Dehydroquinate. 2-Dehydro-3-deoxy-D-arabino-heptonate 7-phosphate <=> 3-Dehydroquinate + Orthophosphate (R03083, EC 4.2.3.4). Catalysed by 3-dehydroquinate synthase: aroB (AB8B22_09675).
(3) 3-Dehydroquinate <=> 3-Dehydroshikimate. Reaction R03084.
(4) 3-Dehydroshikimate <=> Shikimate. Reaction R02413.
(5) Shikimate <=> Shikimate 3-phosphate. Reaction R02412.
(6) Shikimate 3-phosphate <=> 5-O-(1-Carboxyvinyl)-3-phosphoshikimate. Phosphoenolpyruvate + Shikimate 3-phosphate <=> Orthophosphate + 5-O-(1-Carboxyvinyl)-3-phosphoshikimate (R03460, EC 2.5.1.19). Catalysed by 3-phosphoshikimate 1-carboxyvinyltransferase: aroA (AB8B22_09650).
(7) 5-O-(1-Carboxyvinyl)-3-phosphoshikimate <=> Chorismate. 5-O-(1-Carboxyvinyl)-3-phosphoshikimate <=> Chorismate + Orthophosphate (R01714, EC 4.2.3.5). Catalysed by chorismate synthase: aroC (AB8B22_09640).

Threonine biosynthesis, aspartate => homoserine => threonine (module M00018, partly present):
(1) L-Aspartate <=> 4-Phospho-L-aspartate. Reaction R00480 (AB8B22_08915), as in step 1 of module M00527.
(2) 4-Phospho-L-aspartate <=> L-Aspartate 4-semialdehyde. Reaction R02291 (AB8B22_08265), as in step 2 of module M00527.
(3) L-Aspartate 4-semialdehyde <=> L-Homoserine. Reaction R01773 or R01775.
(4) L-Homoserine <=> O-Phospho-L-homoserine. ATP + L-Homoserine <=> ADP + O-Phospho-L-homoserine (R01771, EC 2.7.1.39). Catalysed by homoserine kinase: thrB (AB8B22_04915).
(5) O-Phospho-L-homoserine <=> L-Threonine. O-Phospho-L-homoserine + H2O <=> L-Threonine + Orthophosphate (R01466, EC 4.2.3.1). Catalysed by threonine synthase: thrC (AB8B22_05865).

dTDP-L-Rha biosynthesis, Glc-1P => dTDP-L-Rha (module M00793, partly present):
(1) D-Glucose 1-phosphate <=> dTDP-glucose. dTTP + D-Glucose 1-phosphate <=> Diphosphate + dTDP-glucose (R02328, EC 2.7.7.24). Catalysed by glucose-1-phosphate thymidylyltransferase: rfbA (AB8B22_00160).
(2) dTDP-glucose <=> dTDP-4-oxo-6-deoxy-D-glucose. Reaction R06513.
(3) dTDP-4-oxo-6-deoxy-D-glucose <=> dTDP-4-dehydro-beta-L-rhamnose (R06514, EC 5.1.3.13). Catalysed by dTDP-4-dehydrorhamnose 3,5-epimerase: rfbC (AB8B22_09990).
(4) dTDP-4-dehydro-beta-L-rhamnose <=> dTDP-L-rhamnose. dTDP-L-rhamnose + NADP+ <=> dTDP-4-dehydro-beta-L-rhamnose + NADPH + H+ (R02777, EC 1.1.1.133). Catalysed by dTDP-4-dehydrorhamnose reductase: rfbD (AB8B22_00290).

Ornithine-ammonia cycle (module M00978, partly present):
(1) Ammonia <=> L-Glutamine. Reaction R00253.
(2) L-Glutamine <=> Carbamoyl phosphate. 2 ATP + L-Glutamine + HCO3- + H2O <=> 2 ADP + Orthophosphate + L-Glutamate + Carbamoyl phosphate (R00575, EC 6.3.5.5). Catalysed by carbamoyl-phosphate synthase large subunit: carB (AB8B22_08085); carbamoyl-phosphate synthase small subunit: carA (AB8B22_08090).
(3) Carbamoyl phosphate <=> L-Citrulline. Carbamoyl phosphate + L-Ornithine <=> Orthophosphate + L-Citrulline (R01398, EC 2.1.3.3). Catalysed by ornithine carbamoyltransferase: argF (AB8B22_06730).
(4) L-Citrulline <=> N-(L-Arginino)succinate. Reaction R01954.
(5) N-(L-Arginino)succinate <=> L-Arginine. N-(L-Arginino)succinate <=> Fumarate + L-Arginine (R01086, EC 4.3.2.1). Catalysed by argininosuccinate lyase: argH (AB8B22_05740).
(6) L-Arginine <=> CO2 + Ammonia. Reaction R13308.

Further reactions:
  (R)-Mevalonate <=> (R)-5-Phosphomevalonate. ATP + (R)-Mevalonate <=> ADP + (R)-5-Phosphomevalonate (R02245, EC 2.7.1.36). Catalysed by mevalonate kinase: mvk (AB8B22_00660).
  Isopentenyl diphosphate <=> Dimethylallyl diphosphate (R01123, EC 5.3.3.2). Catalysed by isopentenyl-diphosphate Delta-isomerase: fni (AB8B22_07490).
  Glycine <=> L-Serine. 5,10-Methylenetetrahydrofolate + Glycine + H2O <=> Tetrahydrofolate + L-Serine (R00945, EC 2.1.2.1). Catalysed by glycine hydroxymethyltransferase: glyA (AB8B22_03910).
  2,5-Diamino-6-(5-phospho-D-ribosylamino)pyrimidin-4(3H)-one <=> 5-Amino-6-(5'-phosphoribosylamino)uracil. 2,5-Diamino-6-(5-phospho-D-ribosylamino)pyrimidin-4(3H)-one + H2O <=> 5-Amino-6-(5'-phosphoribosylamino)uracil + Ammonia (R03459, EC 3.5.4.26). Catalysed by diaminohydroxyphosphoribosylaminopyrimidine deaminase / 5-amino-6-(5-phosphoribosylamino)uracil reductase: ribD (AB8B22_04015).
  5-Amino-6-(5'-phosphoribosylamino)uracil <=> 5-Amino-6-(5'-phospho-D-ribitylamino)uracil. 5-Amino-6-(5'-phospho-D-ribitylamino)uracil + NADP+ <=> 5-Amino-6-(5'-phosphoribosylamino)uracil + NADPH + H+ (R03458, EC 1.1.1.193). Catalysed by diaminohydroxyphosphoribosylaminopyrimidine deaminase / 5-amino-6-(5-phosphoribosylamino)uracil reductase: ribD.
  5-Amino-6-(1-D-ribitylamino)uracil + L-3,4-Dihydroxybutan-2-one 4-phosphate <=> 6,7-Dimethyl-8-(D-ribityl)lumazine. 5-Amino-6-(1-D-ribitylamino)uracil + L-3,4-Dihydroxybutan-2-one 4-phosphate <=> 6,7-Dimethyl-8-(D-ribityl)lumazine + 2 H2O + Orthophosphate (R04457, EC 2.5.1.78). Catalysed by 6,7-dimethyl-8-ribityllumazine synthase: ribE (AB8B22_04010).
  Uroporphyrinogen III <=> Precorrin 2. 2 S-Adenosyl-L-methionine + Uroporphyrinogen III <=> 2 S-Adenosyl-L-homocysteine + Precorrin 2 (R03194, EC 2.1.1.107). Catalysed by uroporphyrinogen III methyltransferase / synthase: cobA.
  Anthraniloyl-CoA <=> 2-Methylquinolin-4-ol. Anthraniloyl-CoA + 2 Malonyl-CoA <=> 2-Methylquinolin-4-ol + 3 CO2 + 3 CoA (R12049, EC 2.3.1.-). Catalysed by acyl carrier protein: acpP (AB8B22_03820).
  Indoleglycerol phosphate <=> Indole. Indoleglycerol phosphate <=> Indole + D-Glyceraldehyde 3-phosphate (R02340, EC 4.2.1.20). Catalysed by tryptophan synthase alpha chain: trpA.
  L-Methionine <=> S-Adenosyl-L-methionine. Orthophosphate + Diphosphate + S-Adenosyl-L-methionine <=> ATP + L-Methionine + H2O (R00177, EC 2.5.1.6). Catalysed by S-adenosylmethionine synthetase: metK (AB8B22_04995).
  (R)-5-Diphosphomevalonate <=> Isopentenyl diphosphate. ATP + (R)-5-Diphosphomevalonate <=> ADP + Orthophosphate + Isopentenyl diphosphate + CO2 (R01121, EC 4.1.1.33). Catalysed by diphosphomevalonate decarboxylase: mvaD (AB8B22_00670).
  Phenylpyruvate <=> L-Phenylalanine. L-Phenylalanine + 2-Oxoglutarate <=> Phenylpyruvate + L-Glutamate (R00694, EC 2.6.1.9). Catalysed by histidinol-phosphate aminotransferase: hisC.
  alpha-Isopropylmalate <=> 2-Isopropylmaleate. alpha-Isopropylmalate <=> 2-Isopropylmaleate + H2O (R03968, EC 4.2.1.33). Catalysed by 3-isopropylmalate/(R)-2-methylmalate dehydratase small subunit: leuD (AB8B22_07045).
  (2R,3S)-3-Isopropylmalate <=> 2-Isopropylmaleate. (2R,3S)-3-Isopropylmalate <=> 2-Isopropylmaleate + H2O (R04001, EC 4.2.1.33). Catalysed by 3-isopropylmalate/(R)-2-methylmalate dehydratase small subunit: leuD.
  (2R,3S)-3-Isopropylmalate <=> (2S)-2-Isopropyl-3-oxosuccinate. (2R,3S)-3-Isopropylmalate + NAD+ <=> (2S)-2-Isopropyl-3-oxosuccinate + NADH + H+ (R04426, EC 1.1.1.85). Catalysed by 3-isopropylmalate dehydrogenase: leuB (AB8B22_07010).
  trans,trans-Farnesyl diphosphate <=> di-trans,poly-cis-Undecaprenyl diphosphate. trans,trans-Farnesyl diphosphate + 8 Isopentenyl diphosphate <=> di-trans,poly-cis-Undecaprenyl diphosphate + 8 Diphosphate (R06447, EC 2.5.1.31). Catalysed by undecaprenyl diphosphate synthase: uppS (AB8B22_02205).
  Acyl-carrier protein + Malonyl-CoA <=> Malonyl-[acyl-carrier protein]. Malonyl-CoA + Acyl-carrier protein <=> CoA + Malonyl-[acyl-carrier protein] (R01626, EC 2.3.1.39). Catalysed by [acyl-carrier-protein] S-malonyltransferase: fabD (AB8B22_03815).
  Acetyl-CoA <=> Malonyl-CoA. ATP + Acetyl-CoA + HCO3- <=> ADP + Orthophosphate + Malonyl-CoA (R00742, EC 6.4.1.2). Catalysed by acetyl-CoA carboxylase, biotin carboxylase subunit: accC (AB8B22_03200); acetyl-CoA carboxylase carboxyl transferase subunit beta: accD (AB8B22_03585).
  Malonyl-CoA <=> Dodecanoyl-[acyl-carrier protein]. Malonyl-CoA + Acetyl-CoA <=> Dodecanoyl-[acyl-carrier protein] (R11671). Catalysed by 3-oxoacyl-[acyl-carrier protein] reductase: fabG (AB8B22_01945), fabG (AB8B22_07410); [acyl-carrier-protein] S-malonyltransferase: fabD.
  Oxaloacetate <=> Phosphoenolpyruvate. ATP + Oxaloacetate <=> ADP + Phosphoenolpyruvate + CO2 (R00341, EC 4.1.1.49). Catalysed by phosphoenolpyruvate carboxykinase (ATP): pckA (AB8B22_05425).
  Pyruvate <=> Phosphoenolpyruvate. ATP + Pyruvate <=> ADP + Phosphoenolpyruvate (R00200, EC 2.7.1.40). Catalysed by pyruvate kinase: pykF (AB8B22_05840).
  Pyruvate <=> Acetyl-CoA. 2 Reduced ferredoxin + Acetyl-CoA + CO2 + 2 H+ <=> 2 Oxidized ferredoxin + Pyruvate + CoA (R01196, EC 1.2.7.1). Catalysed by pyruvate-ferredoxin/flavodoxin oxidoreductase: nifJ (AB8B22_07835).
  L-Tyrosine <=> 3-(4-Hydroxyphenyl)pyruvate. L-Tyrosine + 2-Oxoglutarate <=> 3-(4-Hydroxyphenyl)pyruvate + L-Glutamate (R00734, EC 2.6.1.9). Catalysed by histidinol-phosphate aminotransferase: hisC.
  Dimethylallyl diphosphate <=> tRNA containing 6-isopentenyladenosine. Dimethylallyl diphosphate + tRNA adenine <=> Diphosphate + tRNA containing 6-isopentenyladenosine (R01122, EC 2.5.1.75). Catalysed by tRNA dimethylallyltransferase: miaA (AB8B22_04230).
  L-Glutamate <=> 2-Oxoglutarate. 2 L-Glutamate + NADP+ <=> L-Glutamine + 2-Oxoglutarate + NADPH + H+ (R00114, EC 1.4.1.13). Catalysed by glutamate synthase (NADPH) large chain: gltB (AB8B22_03600).
  L-Glutamate <=> L-Glutamyl 5-phosphate. ATP + L-Glutamate <=> ADP + L-Glutamyl 5-phosphate (R00239, EC 2.7.2.11). Catalysed by glutamate 5-kinase: proB (AB8B22_07345).
  N-Acetyl-L-glutamate <=> N-Acetyl-L-glutamate 5-phosphate. ATP + N-Acetyl-L-glutamate <=> ADP + N-Acetyl-L-glutamate 5-phosphate (R02649, EC 2.7.2.8). Catalysed by acetylglutamate kinase: argB (AB8B22_06745).
  3-Phospho-D-glycerate <=> 3-Phospho-D-glyceroyl phosphate. ATP + 3-Phospho-D-glycerate <=> ADP + 3-Phospho-D-glyceroyl phosphate (R01512, EC 2.7.2.3). Catalysed by phosphoglycerate kinase: pgk (AB8B22_09450).
  3-Phospho-D-glycerate <=> 3-Phosphonooxypyruvate. 3-Phospho-D-glycerate + NAD+ <=> 3-Phosphonooxypyruvate + NADH + H+ (R01513, EC 1.1.1.95). Catalysed by D-3-phosphoglycerate dehydrogenase / 2-oxoglutarate reductase: serA (AB8B22_04910).
  L-Serine <=> Pyruvate. L-Serine <=> Pyruvate + Ammonia (R00220, EC 4.3.1.19). Catalysed by threonine dehydratase: ilvA (AB8B22_07165).
  L-Cystathionine <=> L-Homocysteine. L-Cystathionine + H2O <=> L-Homocysteine + Ammonia + Pyruvate (R01286, EC 4.4.1.13). Catalysed by cysteine-S-conjugate beta-lyase: AB8B22_04215.
  L-Homocysteine <=> L-Methionine. 5-Methyltetrahydrofolate + L-Homocysteine <=> Tetrahydrofolate + L-Methionine (R00946, EC 2.1.1.13). Catalysed by 5-methyltetrahydrofolate--homocysteine methyltransferase: metH (AB8B22_05900).
  2-Oxo-5-methylthiopentanoic acid <=> Homomethionine. 2-Oxo-5-methylthiopentanoic acid + L-Amino acid <=> Homomethionine + 2-Oxo acid (R08622, EC 2.6.1.-). Catalysed by branched-chain amino acid aminotransferase: AB8B22_00410.
  L-Homocysteine <=> L-Methionine. 5-Methyltetrahydropteroyltri-L-glutamate + L-Homocysteine <=> Tetrahydropteroyltri-L-glutamate + L-Methionine (R04405, EC 2.1.1.14). Catalysed by 5-methyltetrahydropteroyltriglutamate--homocysteine methyltransferase: metE (AB8B22_01370).
  2-Phospho-D-glycerate <=> Phosphoenolpyruvate. 2-Phospho-D-glycerate <=> Phosphoenolpyruvate + H2O (R00658, EC 4.2.1.11). Catalysed by enolase 1/2/3: eno (AB8B22_00945).
  2-Phospho-D-glycerate <=> 3-Phospho-D-glycerate (R01518, EC 5.4.2.11, 5.4.2.12). Catalysed by 2,3-bisphosphoglycerate-dependent phosphoglycerate mutase: gpmA (AB8B22_10390); 2,3-bisphosphoglycerate-independent phosphoglycerate mutase: gpmI (AB8B22_03925).
  Ammonia <=> L-Glutamine. L-Glutamine + H2O <=> L-Glutamate + Ammonia (R00256, EC 6.3.5.5). Catalysed by carbamoyl-phosphate synthase large subunit: carB; carbamoyl-phosphate synthase small subunit: carA.
  L-Proline <=> (S)-1-Pyrroline-5-carboxylate. L-Proline + NAD+ <=> (S)-1-Pyrroline-5-carboxylate + NADH + H+ (R01248, EC 1.5.1.2). Catalysed by pyrroline-5-carboxylate reductase: proC (AB8B22_07335).
  L-Proline <=> (S)-1-Pyrroline-5-carboxylate. L-Proline + NADP+ <=> (S)-1-Pyrroline-5-carboxylate + NADPH + H+ (R01251, EC 1.5.1.2). Catalysed by pyrroline-5-carboxylate reductase: proC.
  N-Acetyl-L-glutamate 5-semialdehyde <=> N-Acetyl-L-glutamate 5-phosphate. N-Acetyl-L-glutamate 5-semialdehyde + Orthophosphate + NADP+ <=> N-Acetyl-L-glutamate 5-phosphate + NADPH + H+ (R03443, EC 1.2.1.38). Catalysed by N-acetyl-gamma-glutamyl-phosphate reductase: argC (AB8B22_06755).
  S-Adenosylmethioninamine + Putrescine <=> Spermidine. S-Adenosylmethioninamine + Putrescine <=> 5'-Methylthioadenosine + Spermidine (R01920, EC 2.5.1.16). Catalysed by spermidine synthase: speE (AB8B22_03370).
  sn-Glycerol 3-phosphate <=> 1-Acyl-sn-glycerol 3-phosphate. Acyl phosphate + sn-Glycerol 3-phosphate <=> 1-Acyl-sn-glycerol 3-phosphate + Orthophosphate (R12241, EC 2.3.1.275). Catalysed by acyl phosphate:glycerol-3-phosphate acyltransferase: plsY (AB8B22_05700).
  D-Ribulose 5-phosphate <=> D-Xylulose 5-phosphate (R01529, EC 5.1.3.1). Catalysed by ribulose-phosphate 3-epimerase: rpe (AB8B22_09000).
  D-Fructose 6-phosphate <=> D-Fructose 1,6-bisphosphate. ATP + D-Fructose 6-phosphate <=> ADP + D-Fructose 1,6-bisphosphate (R00756, EC 2.7.1.11). Catalysed by 6-phosphofructokinase 1: pfkA (AB8B22_05835).
  D-Glyceraldehyde 3-phosphate <=> Glycerone phosphate (R01015, EC 5.3.1.1). Catalysed by triosephosphate isomerase (TIM): tpiA (AB8B22_03295).
  D-Glyceraldehyde 3-phosphate <=> 3-Phospho-D-glyceroyl phosphate. D-Glyceraldehyde 3-phosphate + Orthophosphate + NAD+ <=> 3-Phospho-D-glyceroyl phosphate + NADH + H+ (R01061, EC 1.2.1.12). Catalysed by glyceraldehyde 3-phosphate dehydrogenase (phosphorylating): gap (AB8B22_10530).
  D-Ribose 5-phosphate <=> D-Ribulose 5-phosphate (R01056, EC 5.3.1.6). Catalysed by ribose 5-phosphate isomerase B: rpiB (AB8B22_05085).
  Indole <=> L-Tryptophan. L-Serine + Indole <=> L-Tryptophan + H2O (R00674, EC 4.2.1.20). Catalysed by tryptophan synthase alpha chain: trpA.
  S-Adenosyl-L-methionine <=> S-Adenosylmethioninamine. S-Adenosyl-L-methionine + H+ <=> S-Adenosylmethioninamine + CO2 (R00178, EC 4.1.1.50). Catalysed by S-adenosylmethionine decarboxylase: speD (AB8B22_03355).
  2,3,4,5-Tetrahydrodipicolinate <=> N-Acetyl-L-2-amino-6-oxopimelate. 2,3,4,5-Tetrahydrodipicolinate + Acetyl-CoA + H2O <=> N-Acetyl-L-2-amino-6-oxopimelate + CoA (R04364, EC 2.3.1.89). Catalysed by tetrahydrodipicolinate N-acetyltransferase: dapD (AB8B22_07445).
  Agmatine <=> Putrescine. Agmatine + H2O <=> Putrescine + Urea (R01157, EC 3.5.3.11). Catalysed by agmatinase: speB (AB8B22_03325).
  N1-[(S)-3-amino-3-carboxypropyl]agmatine <=> N1-(3-Aminopropyl)agmatine. N1-[(S)-3-amino-3-carboxypropyl]agmatine <=> N1-(3-Aminopropyl)agmatine + CO2 (R13284, EC 4.1.1.127). Catalysed by carboxyaminopropylagmatine decarboxylase: nspC (AB8B22_04045).
  Starch <=> D-Glucose 1-phosphate. Starch + Orthophosphate <=> Amylose + D-Glucose 1-phosphate (R02111, EC 2.4.1.1). Catalysed by glycogen phosphorylase: AB8B22_08945; 4-alpha-glucanotransferase: malQ (AB8B22_04590).
  L-Homoserine <=> O-Succinyl-L-homoserine. Succinyl-CoA + L-Homoserine <=> CoA + O-Succinyl-L-homoserine (R01777, EC 2.3.1.46). Catalysed by homoserine O-succinyltransferase/O-acetyltransferase: metA (AB8B22_05680).
  L-Threonine <=> 2-Oxobutanoate. L-Threonine <=> 2-Oxobutanoate + Ammonia (R00996, EC 4.3.1.19). Catalysed by threonine dehydratase: ilvA.
  AMP <=> ADP. ATP + AMP <=> 2 ADP (R00127, EC 2.7.4.3). Catalysed by adenylate kinase: AB8B22_00570.
  IMP <=> 1-(5'-Phosphoribosyl)-5-formamido-4-imidazolecarboxamide. IMP + H2O <=> 1-(5'-Phosphoribosyl)-5-formamido-4-imidazolecarboxamide (R01127, EC 3.5.4.10). Catalysed by phosphoribosylaminoimidazolecarboxamide formyltransferase / IMP cyclohydrolase: purH (AB8B22_06555).
  IMP <=> Xanthosine 5'-phosphate. IMP + NAD+ + H2O <=> Xanthosine 5'-phosphate + NADH + H+ (R01130, EC 1.1.1.205). Catalysed by IMP dehydrogenase: guaB (AB8B22_07405).
  Xanthosine 5'-phosphate <=> Xanthine. Xanthosine 5'-phosphate + Diphosphate <=> Xanthine + 5-Phospho-alpha-D-ribose 1-diphosphate (R02142, EC 2.4.2.8). Catalysed by hypoxanthine phosphoribosyltransferase: hpt (AB8B22_05620).
  Xanthosine 5'-phosphate <=> Xanthosine. Xanthosine 5'-phosphate + H2O <=> Xanthosine + Orthophosphate (R02719, EC 3.1.3.5). Catalysed by 5'-nucleotidase / UDP-sugar diphosphatase: nadN (AB8B22_00310).
  Xanthosine <=> Xanthine. Xanthosine + Orthophosphate <=> Xanthine + alpha-D-Ribose 1-phosphate (R02297, EC 2.4.2.1). Catalysed by purine-nucleoside phosphorylase: deoD (AB8B22_06600).
  L-Asparagine <=> L-Aspartate. ATP + L-Aspartate + Ammonia <=> AMP + Diphosphate + L-Asparagine (R00483, EC 6.3.1.1). Catalysed by aspartate--ammonia ligase: asnA (AB8B22_02250).
  Sulfate <=> Adenylyl sulfate. ATP + Sulfate <=> Diphosphate + Adenylyl sulfate (R00529, EC 2.7.7.4). Catalysed by sulfate adenylyltransferase subunit 2: cysD (AB8B22_07810).
  Ethanol <=> Acetaldehyde. Ethanol + NAD+ <=> Acetaldehyde + NADH + H+ (R00754, EC 1.1.1.1). Catalysed by acetaldehyde dehydrogenase / alcohol dehydrogenase: adhE (AB8B22_00095).
  5-Phosphoribosylamine <=> 5-Phospho-alpha-D-ribose 1-diphosphate. 5-Phosphoribosylamine + Diphosphate + L-Glutamate <=> L-Glutamine + 5-Phospho-alpha-D-ribose 1-diphosphate + H2O (R01072, EC 2.4.2.14). Catalysed by amidophosphoribosyltransferase: purF (AB8B22_06580).
  L-Leucine <=> 4-Methyl-2-oxopentanoate. L-Leucine + 2-Oxoglutarate <=> 4-Methyl-2-oxopentanoate + L-Glutamate (R01090, EC 2.6.1.42). Catalysed by branched-chain amino acid aminotransferase: AB8B22_00410.
  Butanoyl-CoA <=> Crotonoyl-CoA. Butanoyl-CoA + NAD+ <=> Crotonoyl-CoA + NADH + H+ (R01171, EC 1.3.1.44). Catalysed by enoyl-[acyl-carrier protein] reductase / trans-2-enoyl-CoA reductase (NAD+): fabV (AB8B22_05765).
  Apo-[acyl-carrier protein] <=> Acyl-carrier protein. CoA + Apo-[acyl-carrier protein] <=> Adenosine 3',5'-bisphosphate + Acyl-carrier protein (R01625, EC 2.7.8.7). Catalysed by holo-[acyl-carrier protein] synthase: acpS (AB8B22_00520).
  5-Phosphoribosylamine <=> 5'-Phosphoribosylglycinamide. ATP + 5-Phosphoribosylamine + Glycine <=> ADP + Orthophosphate + 5'-Phosphoribosylglycinamide (R04144, EC 6.3.4.13). Catalysed by phosphoribosylamine---glycine ligase: purD (AB8B22_06540).
  5'-Phosphoribosylglycinamide <=> 5'-Phosphoribosyl-N-formylglycinamide. 10-Formyltetrahydrofolate + 5'-Phosphoribosylglycinamide <=> Tetrahydrofolate + 5'-Phosphoribosyl-N-formylglycinamide (R04325, EC 2.1.2.2). Catalysed by phosphoribosylglycinamide formyltransferase 1: purN (AB8B22_06565).
  2-(Formamido)-N1-(5'-phosphoribosyl)acetamidine <=> Aminoimidazole ribotide. ATP + 2-(Formamido)-N1-(5'-phosphoribosyl)acetamidine <=> ADP + Orthophosphate + Aminoimidazole ribotide (R04208, EC 6.3.3.1). Catalysed by phosphoribosylformylglycinamidine cyclo-ligase: purM (AB8B22_06570).
  5-Carboxyamino-1-(5-phospho-D-ribosyl)imidazole <=> 1-(5-Phospho-D-ribosyl)-5-amino-4-imidazolecarboxylate (R07405, EC 5.4.99.18). Catalysed by 5-(carboxyamino)imidazole ribonucleotide mutase: purE (AB8B22_06590).
  1-(5-Phospho-D-ribosyl)-5-amino-4-imidazolecarboxylate <=> 1-(5'-Phosphoribosyl)-5-amino-4-(N-succinocarboxamide)-imidazole. ATP + 1-(5-Phospho-D-ribosyl)-5-amino-4-imidazolecarboxylate + L-Aspartate <=> ADP + Orthophosphate + 1-(5'-Phosphoribosyl)-5-amino-4-(N-succinocarboxamide)-imidazole (R04591, EC 6.3.2.6). Catalysed by phosphoribosylaminoimidazole-succinocarboxamide synthase: purC (AB8B22_06585).
  1-(5'-Phosphoribosyl)-5-amino-4-(N-succinocarboxamide)-imidazole <=> 1-(5'-Phosphoribosyl)-5-amino-4-imidazolecarboxamide. 1-(5'-Phosphoribosyl)-5-amino-4-(N-succinocarboxamide)-imidazole <=> Fumarate + 1-(5'-Phosphoribosyl)-5-amino-4-imidazolecarboxamide (R04559, EC 4.3.2.2). Catalysed by adenylosuccinate lyase: purB (AB8B22_08060).
  1-(5'-Phosphoribosyl)-5-amino-4-imidazolecarboxamide <=> 1-(5'-Phosphoribosyl)-5-formamido-4-imidazolecarboxamide. 10-Formyltetrahydrofolate + 1-(5'-Phosphoribosyl)-5-amino-4-imidazolecarboxamide <=> Tetrahydrofolate + 1-(5'-Phosphoribosyl)-5-formamido-4-imidazolecarboxamide (R04560, EC 2.1.2.3). Catalysed by phosphoribosylaminoimidazolecarboxamide formyltransferase / IMP cyclohydrolase: purH.
  N6-Acetyl-LL-2,6-diaminoheptanedioate <=> N-Acetyl-L-2-amino-6-oxopimelate. N6-Acetyl-LL-2,6-diaminoheptanedioate + 2-Oxoglutarate <=> N-Acetyl-L-2-amino-6-oxopimelate + L-Glutamate (R04467, EC 2.6.1.-). Catalysed by aminotransferase: AB8B22_05960.
  UDP-glucose <=> D-Glucose 1-phosphate. UTP + D-Glucose 1-phosphate <=> Diphosphate + UDP-glucose (R00289, EC 2.7.7.9). Catalysed by UTP--glucose-1-phosphate uridylyltransferase: galU (AB8B22_00230), galU (AB8B22_05065).
  D-Fructose <=> D-Fructose 6-phosphate. ATP + D-Fructose <=> ADP + D-Fructose 6-phosphate (R00760, EC 2.7.1.4). Catalysed by fructokinase: AB8B22_02605.
  Sinigrin-6-phosphate + H2O <=> Allyl isothiocyanate + Sulfate + D-Glucose 6-phosphate (R13792, EC 3.2.1.86). Catalysed by 6-phospho-beta-glucosidase: AB8B22_00400.

Modules complete in this genome:
  Cysteine biosynthesis, serine => cysteine (M00021)
  Tryptophan biosynthesis, chorismate => tryptophan (M00023)
  Histidine biosynthesis, PRPP => histidine (M00026)
